Cysteine and Methionine Metabolism in Clostridium ljungdahlii DSM 13528
Subsystem of Clostridium ljungdahlii DSM 13528 (matthiaskoenig/cy3sbml), a genome-scale metabolic model of Clostridium ljungdahlii DSM 13528. It holds 14 reactions and 12 genes.

- S-Adenosyl-L-homocysteine + H2O => Adenine + S-Ribosyl-L-homocysteine in the cytosol. S-adenosylhomocysteine nucleosidase (EC 3.2.2.9), encoded by CLJU_RS05255.
- 3-Sulfino-L-alanine + 2 H+ => L-Alanine + Sulfur dioxide in the cytosol. L-cysteine sulfinic acid desulfurase (EC 4.1.1.12, 4.4.1.1), encoded by CLJU_RS16400.
- L-Homoserine + Succinyl-CoA => Coenzyme A + O-Succinyl-L-homoserine in the cytosol. Homoserine O-succinyltransferase (EC 2.3.1.46), encoded by CLJU_RS11970.
- Hydrogen sulfide + O-Succinyl-L-homoserine <=> H+ + L-Homocysteine + Succinate in the cytosol. O-succinylhomoserine lyase (H2S) (EC 2.5.1.-, 2.5.1.48), encoded by CLJU_RS03265.
- L-Homocysteine + L-Serine => L-Cystathionine + H2O in the cytosol. Cystathionine beta synthase (EC 4.2.1.22), encoded by CLJU_RS11990.
- L-Cystathionine + H2O => 2-Oxobutanoate + L-Cysteine + Ammonium in the cytosol. Cystathionine g lyase (EC 4.4.1.1), encoded by CLJU_RS11995.
- L-Cysteine + H2O => Hydrogen sulfide + Ammonium + Pyruvate in the cytosol. Cysteine Desulfhydrase (EC 4.4.1.1, 4.4.1.28, 4.4.1.8), encoded by CLJU_RS11995.
- O Acetyl L homoserine + Hydrogen sulfide => Acetate + H+ + L-Homocysteine in the cytosol. O acetylhomoserine  thiol  lyase (EC 2.5.1.49), encoded by CLJU_RS03265.
- 5-Methyltetrahydrofolate + L-Homocysteine => H+ + L-Methionine + 5,6,7,8-Tetrahydrofolate in the cytosol. Methionine synthase (EC 2.1.1.13), encoded by CLJU_RS03270.
- ATP + H2O + L-Methionine => S-Adenosyl-L-methionine + Phosphate + Diphosphate in the cytosol. Methionine adenosyltransferase (EC 2.5.1.6), encoded by CLJU_RS11580 or CLJU_RS01260.
- O-Acetyl-L-serine + Hydrogen sulfide => Acetate + L-Cysteine + H+ in the cytosol. Cysteine synthase (EC 2.5.1.47, 2.5.1.65), encoded by CLJU_RS11990 or CLJU_RS19355.
- L-Cystathionine + H2O => L-Homocysteine + Ammonium + Pyruvate in the cytosol. Cystathionine b-lyase (EC 4.4.1.8), encoded by CLJU_RS13635.
- 5-Methylthioadenosine + H2O => 5-Methylthio-D-ribose + Adenine in the cytosol. Methylthioadenosine nucleosidase (EC 3.2.2.16, 3.2.2.9), encoded by CLJU_RS05255.
- Acetyl-CoA + L-Serine <=> O-Acetyl-L-serine + Coenzyme A in the cytosol. Serine O-acetyltransferase (EC 2.3.1.30), encoded by CLJU_RS19350.